Heme synthesis in Bacteroides vulgatus ERR1203951
Subsystem of AGORA2 Bacteroides vulgatus ERR1203951, a genome-scale metabolic model of Bacteroides vulgatus ERR1203951, version 2.01. It holds 4 reactions.

1. glutamate-1-semialdehyde aminotransferase, EC 5.4.3.8
   L-Glutamate 1-semialdehyde ⇌ 5-Amino-4-oxopentanoate  (cytosol)

2. Porphobilinogen Synthase, EC 4.2.1.24
   2 5-Amino-4-oxopentanoate → 2 H2O + H+ + Porphobilinogen  (cytosol)

3. Hydroxymethylbilane Synthase, EC 2.5.1.61, 4.3.1.8
   H2O + 4 Porphobilinogen → Hydroxymethylbilane + 4 Ammonium  (cytosol)

4. Uroporphyrinogen-Iii Synthase, EC 4.2.1.75
   Hydroxymethylbilane → H2O + Uroporphyrinogen III  (cytosol)